One subsystem of 382_genome (pavan-kumar-s/community_modelling), a genome-scale metabolic model of an organism or community that the file does not name: 53 reactions and 31 genes.

- D-Glucose + ATP → H+ + ADP + D-glucose-6-phosphate in the cytosol. ATP:D-glucose 6-phosphotransferase (EC 2.7.1.1, 2.7.1.2), encoded by NODE_1_3699434_3700342 or NODE_1_2378048_2377167.
- D-glucose-6-phosphate ⇌ D-fructose-6-phosphate in the cytosol. D-glucose-6-phosphate aldose-ketose-isomerase (EC 5.3.1.9), encoded by NODE_1_2827653_2829296.
- beta-D-Glucose 6-phosphate ⇌ D-fructose-6-phosphate in the cytosol. beta-D-Glucose 6-phosphate ketol-isomerase (EC 5.3.1.9), encoded by NODE_1_2827653_2829296.
- NADP + D-glucose-6-phosphate ⇌ H+ + NADPH + 6-phospho-D-glucono-1-5-lactone in the cytosol. D-glucose-6-phosphate:NADP+ 1-oxidoreductase (EC 1.1.1.49), encoded by NODE_1_416621_415185.
- H2O + 6-phospho-D-glucono-1-5-lactone → H+ + 6-Phospho-D-gluconate in the cytosol. 6-Phospho-D-glucono-1,5-lactone lactonohydrolase (EC 3.1.1.31), encoded by NODE_3_16836_17822.
- NADP + beta-D-Glucose 6-phosphate ⇌ H+ + NADPH + 6-phospho-D-glucono-1-5-lactone in the cytosol. beta-D-Glucose-6-phosphate:NADP+ 1-oxoreductase (EC 1.1.1.49), encoded by NODE_1_416621_415185.
- NADP + 6-O-phosphonato-alpha-D-glucopyranose ⇌ H+ + NADPH + 6-phospho-D-glucono-1-5-lactone in the cytosol. D-glucose-6-phosphate:NADP+ 1-oxidoreductase (EC 1.1.1.49), encoded by NODE_1_416621_415185.
- D-glucose-6-phosphate ⇌ beta-D-Glucose 6-phosphate in the cytosol. alpha-D-Glucose 6-phosphate ketol-isomerase (EC 5.3.1.9), encoded by NODE_1_2827653_2829296.
- 2-Phospho-D-glycerate ⇌ H2O + Phosphoenolpyruvate in the cytosol. 2-phospho-D-glycerate hydro-lyase (phosphoenolpyruvate-forming) (EC 4.2.1.11), encoded by NODE_1_1387403_1386108.
- H+ + ADP + Phosphoenolpyruvate → Pyruvate + ATP in the cytosol. ATP:pyruvate 2-O-phosphotransferase (EC 2.7.1.40), encoded by NODE_1_244395_245789 or NODE_1_417965_419380.
- NAD + L-Lactate ⇌ H+ + Pyruvate + NADH in the cytosol. (S)-Lactate:NAD+ oxidoreductase (EC 1.1.1.27), encoded by NODE_1_2866462_2867451.
- NAD + D-Lactate ⇌ H+ + Pyruvate + NADH in the cytosol. (R)-Lactate:NAD+ oxidoreductase (EC 1.1.1.28), encoded by NODE_2_573425_572439.
- H+ + Phosphoenolpyruvate + GDP → Pyruvate + GTP in the cytosol. GTP:pyruvate 2-O-phosphotransferase (EC 2.7.1.40), encoded by NODE_1_244395_245789 or NODE_1_417965_419380.
- H+ + Phosphoenolpyruvate + CDP → Pyruvate + CTP in the cytosol. CTP:pyruvate 2-O-phosphotransferase (EC 2.7.1.40), encoded by NODE_1_244395_245789 or NODE_1_417965_419380.
- H+ + UDP + Phosphoenolpyruvate → Pyruvate + UTP in the cytosol. UTP:pyruvate 2-O-phosphotransferase (EC 2.7.1.40), encoded by NODE_1_244395_245789 or NODE_1_417965_419380.
- H+ + Phosphoenolpyruvate + IDP → Pyruvate + ITP in the cytosol. ITP:pyruvate 2-O-phosphotransferase (EC 2.7.1.40), encoded by NODE_1_244395_245789 or NODE_1_417965_419380.
- H+ + Phosphoenolpyruvate + dADP → Pyruvate + dATP in the cytosol. dATP:pyruvate 2-O-phosphotransferase (EC 2.7.1.40), encoded by NODE_1_244395_245789 or NODE_1_417965_419380.
- H+ + Phosphoenolpyruvate + dGDP → Pyruvate + dGTP in the cytosol. dGTP:pyruvate 2-O-phosphotransferase (EC 2.7.1.40), encoded by NODE_1_244395_245789 or NODE_1_417965_419380.
- H+ + Phosphoenolpyruvate + NDP → Pyruvate + NTP in the cytosol. NTP:pyruvate O2-phosphotransferase (EC 2.7.1.40), encoded by NODE_1_244395_245789 or NODE_1_417965_419380.
- NAD + Ethanol ⇌ H+ + NADH + Acetaldehyde in the cytosol. Ethanol:NAD+ oxidoreductase (EC 1.1.1.1), encoded by NODE_1_81188_80187.
- NAD + CoA + Acetaldehyde ⇌ H+ + NADH + Acetyl-CoA in the cytosol. acetaldehyde:NAD+ oxidoreductase (CoA-acetylating) (EC 1.2.1.10), encoded by NODE_1_1091979_1090585 or NODE_1_611868_613160.
- Phosphate + Acetyl-CoA ⇌ CoA + Acetylphosphate in the cytosol. acetyl-CoA:phosphate acetyltransferase (EC 2.3.1.8), encoded by NODE_1_958212_960353 or NODE_1_1093736_1092768.
- ATP + D-Fructose → H+ + ADP + D-fructose-6-phosphate in the cytosol. ATP:D-fructose 6-phosphotransferase (EC 2.7.1.4), encoded by NODE_1_3699446_3700351 or NODE_1_2378048_2377167.
- NAD + Glycerol ⇌ H+ + NADH + D-Glyceraldehyde in the cytosol. Glycerol:NAD+ oxidoreductase (EC 1.1.1.1), encoded by NODE_1_81188_80187 or NODE_1_350807_349956 or NODE_1_3610190_3609360 or NODE_1_1691403_1692242.
- NAD + CoA + Butanal ⇌ H+ + NADH + Butyryl-CoA in the cytosol. butanal:NAD+ oxidoreductase (CoA-acylating) (EC 1.2.1.57), encoded by NODE_1_1091979_1090585 or NODE_1_611868_613160 or NODE_2_456474_453889.
- H2O + DPG → Phosphate + 2 H+ + 3-Phosphoglycerate in the cytosol. 2,3-bisphospho-D-glycerate 2-phosphohydrolase (EC 5.4.2.11, 3.1.3.13), encoded by NODE_3_5848_5141.
- ATP + 3-Phosphoglycerate ⇌ ADP + 1,3-Bisphospho-D-glycerate in the cytosol. ATP:3-phospho-D-glycerate 1-phosphotransferase (EC 2.7.2.3), encoded by NODE_1_1569227_1568067.
- Phosphate + NAD + Glyceraldehyde3-phosphate ⇌ H+ + NADH + 1,3-Bisphospho-D-glycerate in the cytosol. D-Glyceraldehyde-3-phosphate:NAD+ oxidoreductase(phosphorylating) (EC 1.2.1.12), encoded by NODE_1_347945_348916 or NODE_1_18896_17904 or NODE_1_1570296_1569283.
- 2-Phospho-D-glycerate ⇌ 3-Phosphoglycerate in the cytosol. 2-Phospho-D-glycerate 2,3-phosphomutase (EC 5.4.2.12), encoded by NODE_1_2332832_2334373 or NODE_3_5848_5141.
- D-Ribulose5-phosphate ⇌ D-Xylulose5-phosphate in the cytosol. D-Ribulose-5-phosphate 3-epimerase (EC 5.1.3.1), encoded by NODE_1_2054104_2053430.
- Phosphate + D-Xylulose5-phosphate → H2O + Acetylphosphate + Glyceraldehyde3-phosphate in the cytosol. D-Xylulose 5-phosphate D-glyceraldehyde-3-phosphate-lyase (adding phosphate; acetyl-phosphate-forming) (EC 4.1.2.9), no gene assigned.
- beta-D-Glucose + ATP → H+ + ADP + beta-D-Glucose 6-phosphate in the cytosol. ATP:beta-D-glucose 6-phosphotransferase (EC 2.7.1.1, 2.7.1.2), encoded by NODE_1_3699434_3700342 or NODE_1_2378048_2377167.
- NAD + Retinol ⇌ H+ + NADH + Retinal in the cytosol. Retinol:NAD+ oxidoreductase (EC 1.1.1.105), encoded by NODE_1_3810557_3809751 or NODE_1_81188_80187.
- H+ + NADH + Propanal ⇌ NAD + Optal in the cytosol. Propane-1,3-diol:NAD+ 1-oxidoreductase (EC 1.1.1.1), encoded by NODE_1_81188_80187 or NODE_1_2307290_2306157 or NODE_1_1412521_1411376 or NODE_1_1089688_1088564.
- NAD + 2-phenylethanol ⇌ H+ + NADH + alpha-Tolualdehyde in the cytosol. Phenylethylalcohol:NAD+ oxidoreductase (EC 1.1.1.1), encoded by NODE_1_81188_80187.
- NAD + 3-Mercaptolactate ⇌ H+ + NADH + Mercaptopyruvate in the cytosol. 3-Mercaptolactate:NAD+ oxidoreductase (EC 1.1.1.27), encoded by NODE_1_2866462_2867451.
- 3-Phospho-D-erythronate ⇌ H2O + Phosphoenol-4-deoxy-3-tetrulosonate in the cytosol. 3-Phospho-D-erythronate hydro-lyase (EC 4.2.1.11), encoded by NODE_1_1387403_1386108.
- NAD + Tyrosol ⇌ H+ + NADH + 4-Hydroxyphenylacetaldehyde in the cytosol. 4-Hydroxyphenylethanol:NAD+ oxidoreductase (EC 1.1.1.1), encoded by NODE_1_81188_80187.
- NAD + 5beta-Cholestane-3alpha,7alpha,26-triol ⇌ H+ + NADH + 3alpha,7alpha-Dihydroxy-5beta-cholestan-26-al in the cytosol. rxn03282 (EC 1.1.1.1), encoded by NODE_1_81188_80187.
- NAD + 3,4-Dihydroxyphenylethyleneglycol ⇌ H+ + NADH + 3,4-Dihydroxymandelaldehyde in the cytosol. 3,4-Dihydroxyphenylethyleneglycol:NAD+ oxidoreductase (EC 1.1.1.1), encoded by NODE_1_81188_80187.
- NAD + Isoamyl alcohol ⇌ H+ + NADH + 3-Methylbutanal in the cytosol. 3-Methylbutanol:NAD(P) oxidoreductase (EC 1.1.1.1), encoded by NODE_1_81188_80187.
- NAD + 1-Naphthalenemethanol ⇌ H+ + NADH + 1-Naphthaldehyde in the cytosol. 1-hydroxymethylnaphthalene:NAD+ oxidoreductase (EC 1.1.1.1), encoded by NODE_1_81188_80187.
- NAD + (2-Naphthyl)methanol ⇌ H+ + NADH + 2-Naphthaldehyde in the cytosol. (2-naphthyl)methanol:NAD+ oxidoreductase (EC 1.1.1.1), encoded by NODE_1_81188_80187.
- H+ + NADH + Chloral hydrate → H2O + NAD + Trichloroethanol in the cytosol. Trichloroethanol:NAD+ oxidoreductase (EC 1.1.1.1), encoded by NODE_1_81188_80187.
- H+ + NADH + Aldophosphamide ⇌ NAD + Alcophosphamide in the cytosol. alcophosphamide:NAD+ oxidoreductase (EC 1.1.1.1), encoded by NODE_1_81188_80187.
- NAD + 2-Phenyl-1,3-propanediol monocarbamate ⇌ H+ + NADH + 3-Carbamoyl-2-phenylpropionaldehyde in the cytosol. 2-phenyl-1,3-propanediol monocarbamate:NAD+ oxidoreductase (EC 1.1.1.1), encoded by NODE_1_81188_80187.
- NAD + 4-Hydroxy-5-phenyltetrahydro-1,3-oxazin-2-one ⇌ H+ + NADH + 5-Phenyl-1,3-oxazinane-2,4-dione in the cytosol. 4-hydroxy-5-phenyltetrahydro-1,3-oxazin-2-one:NAD+ oxidoreductase (EC 1.1.1.1), encoded by NODE_1_81188_80187.
- NAD + trans-3-Chloro-2-propene-1-ol ⇌ H+ + NADH + 3-Chloroallyl aldehyde in the cytosol. trans-3-Chloro-2-propene-1-ol:NAD+ oxidoreductase (EC 1.1.1.1), encoded by NODE_1_81188_80187.
- NAD + cis-3-Chloro-2-propene-1-ol ⇌ H+ + NADH + cis-3-Chloroallyl aldehyde in the cytosol. cis-3-Chloro-2-propene-1-ol:NAD+ oxidoreductase (EC 1.1.1.1), encoded by NODE_1_81188_80187.
- ATP + D-Fructose → H+ + ADP + 6-O-phosphonato-beta-D-fructofuranose in the cytosol. ATP:D-fructose 6-phosphotransferase (EC 2.7.1.4), encoded by NODE_1_3699446_3700351 or NODE_1_2378048_2377167.
- 6-O-phosphonato-alpha-D-glucopyranose ⇌ 6-O-phosphonato-beta-D-fructofuranose in the cytosol. alpha-D-Glucose 6-phosphate ketol-isomerase (EC 5.3.1.9), encoded by NODE_1_2827653_2829296.
- ATP + ALPHA-D-GLUCOSE → H+ + ADP + 6-O-phosphonato-alpha-D-glucopyranose in the cytosol. ATP:alpha-D-glucose 6-phosphotransferase (EC 2.7.1.1, 2.7.1.2), encoded by NODE_1_3699434_3700342 or NODE_1_2378048_2377167.
- ATP + FRUCTOSE → H+ + ADP + 6-O-phosphonato-beta-D-fructofuranose in the cytosol. ATP:D-fructose 6-phosphotransferase (EC 2.7.1.4), encoded by NODE_1_3699446_3700351 or NODE_1_2378048_2377167.

Genes: NODE_1_244395_245789, NODE_1_417965_419380, NODE_1_1091979_1090585, NODE_1_611868_613160, NODE_1_958212_960353, NODE_1_1093736_1092768, NODE_1_3699434_3700342, NODE_1_2378048_2377167, NODE_1_1387403_1386108, NODE_1_2866462_2867451, NODE_2_573425_572439, NODE_1_81188_80187, NODE_1_3699446_3700351, NODE_1_2827653_2829296, NODE_1_416621_415185, NODE_1_350807_349956, NODE_1_3610190_3609360, NODE_1_1691403_1692242, NODE_1_347945_348916, NODE_1_18896_17904, NODE_1_1570296_1569283, NODE_2_456474_453889, NODE_1_1569227_1568067, NODE_3_5848_5141, NODE_1_2332832_2334373, NODE_1_2054104_2053430, NODE_3_16836_17822, NODE_1_3810557_3809751, NODE_1_2307290_2306157, NODE_1_1412521_1411376, NODE_1_1089688_1088564

Subsystem: heterolactic fermentation